A KEGG organism pathway
Organism: Bifidobacterium longum DJO10A (Prokaryotes > Bacteria > Actinomycetota > Bifidobacterium)
Derived from the reference map by orthology, which does not show that the pathway is active here.

Reaction sequence 1:
1) Pyruvate => (S)-2-Acetolactate. (S)-2-Acetolactate + CO2 <=> 2 Pyruvate (R00226, EC 2.2.1.6). Catalysed by acetolactate synthase I/II/III large subunit: ilvB (BLD_1042); acetolactate synthase I/III small subunit: ilvH (BLD_1043).
2) (S)-2-Acetolactate <=> 3-Hydroxy-3-methyl-2-oxobutanoic acid (R05071, EC 1.1.1.86). Catalysed by ketol-acid reductoisomerase: ilvC1 (BLD_1326), ilvC2 (BLD_1327).
3) 3-Hydroxy-3-methyl-2-oxobutanoic acid <=> (R)-2,3-Dihydroxy-3-methylbutanoate. (R)-2,3-Dihydroxy-3-methylbutanoate + NADP+ <=> 3-Hydroxy-3-methyl-2-oxobutanoic acid + NADPH + H+ (R04440, EC 1.1.1.86). Catalysed by ketol-acid reductoisomerase: ilvC1, ilvC2.
- Alternative to steps 2-3: (S)-2-Acetolactate => (R)-2,3-Dihydroxy-3-methylbutanoate. (R)-2,3-Dihydroxy-3-methylbutanoate + NADP+ <=> (S)-2-Acetolactate + NADPH + H+ (R04439, EC 1.1.1.86). Catalysed by ketol-acid reductoisomerase: ilvC1, ilvC2.
4) (R)-2,3-Dihydroxy-3-methylbutanoate => 3-Methyl-2-oxobutanoic acid. (R)-2,3-Dihydroxy-3-methylbutanoate <=> 3-Methyl-2-oxobutanoic acid + H2O (R04441, EC 4.2.1.9). Catalysed by dihydroxy-acid dehydratase: ilvD (BLD_1965).
5) 3-Methyl-2-oxobutanoic acid => L-Valine. L-Valine + 2-Oxoglutarate <=> 3-Methyl-2-oxobutanoic acid + L-Glutamate (R01214, EC 2.6.1.42). Catalysed by branched-chain amino acid aminotransferase: ilvE (BLD_0586).
6) New starting compound: 2-Oxobutanoate => (S)-2-Aceto-2-hydroxybutanoate. Pyruvate + 2-Oxobutanoate <=> (S)-2-Aceto-2-hydroxybutanoate + CO2 (R08648, EC 2.2.1.6). Catalysed by acetolactate synthase I/II/III large subunit: ilvB; acetolactate synthase I/III small subunit: ilvH.
7) (S)-2-Aceto-2-hydroxybutanoate <=> (R)-3-Hydroxy-3-methyl-2-oxopentanoate (R05069, EC 1.1.1.86). Catalysed by ketol-acid reductoisomerase: ilvC1, ilvC2.
8) (R)-3-Hydroxy-3-methyl-2-oxopentanoate <=> (R)-2,3-Dihydroxy-3-methylpentanoate. (R)-2,3-Dihydroxy-3-methylpentanoate + NADP+ <=> (R)-3-Hydroxy-3-methyl-2-oxopentanoate + NADPH + H+ (R05068, EC 1.1.1.86). Catalysed by ketol-acid reductoisomerase: ilvC1, ilvC2.
9) (R)-2,3-Dihydroxy-3-methylpentanoate => (S)-3-Methyl-2-oxopentanoic acid. (R)-2,3-Dihydroxy-3-methylpentanoate <=> (S)-3-Methyl-2-oxopentanoic acid + H2O (R05070, EC 4.2.1.9). Catalysed by dihydroxy-acid dehydratase: ilvD.
10) (S)-3-Methyl-2-oxopentanoic acid => L-Isoleucine. L-Isoleucine + 2-Oxoglutarate <=> (S)-3-Methyl-2-oxopentanoic acid + L-Glutamate (R02199, EC 2.6.1.42). Catalysed by branched-chain amino acid aminotransferase: ilvE.

Reaction sequence 2:
1) 3-Methyl-2-oxobutanoic acid + Acetyl-CoA => alpha-Isopropylmalate. alpha-Isopropylmalate + CoA <=> Acetyl-CoA + 3-Methyl-2-oxobutanoic acid + H2O (R01213, EC 2.3.3.13). Catalysed by 2-isopropylmalate synthase: leuA (BLD_1279).
2) alpha-Isopropylmalate <=> (2R,3S)-3-Isopropylmalate. alpha-Isopropylmalate <=> 2-Isopropylmaleate + H2O (R03968, EC 4.2.1.33). Catalysed by 3-isopropylmalate/(R)-2-methylmalate dehydratase large subunit: leuC (BLD_1596); 3-isopropylmalate/(R)-2-methylmalate dehydratase small subunit: leuD (BLD_1597). Then: (2R,3S)-3-Isopropylmalate <=> 2-Isopropylmaleate + H2O (R04001, EC 4.2.1.33). Catalysed by 3-isopropylmalate/(R)-2-methylmalate dehydratase large subunit: leuC; 3-isopropylmalate/(R)-2-methylmalate dehydratase small subunit: leuD.
3) (2R,3S)-3-Isopropylmalate => 4-Methyl-2-oxopentanoate. (2R,3S)-3-Isopropylmalate + NAD+ <=> (2S)-2-Isopropyl-3-oxosuccinate + NADH + H+ (R04426, EC 1.1.1.85). Catalysed by 3-isopropylmalate dehydrogenase: leuB (BLD_0981). Then: 4-Methyl-2-oxopentanoate + CO2 <=> (2S)-2-Isopropyl-3-oxosuccinate (R01652). Non-enzymatic.

Reaction sequence 3 (genes listed for only part of it):
1) Pyruvate => (R)-2-Methylmalate. Reaction R07399. No gene is listed for this step.
2) (R)-2-Methylmalate => 2-Methylmaleate. (R)-2-Methylmalate <=> 2-Methylmaleate + H2O (R03896, EC 4.2.1.35). Catalysed by 3-isopropylmalate/(R)-2-methylmalate dehydratase large subunit: leuC; 3-isopropylmalate/(R)-2-methylmalate dehydratase small subunit: leuD.
3) 2-Methylmaleate => D-erythro-3-Methylmalate. 2-Methylmaleate + H2O <=> D-erythro-3-Methylmalate (R03898, EC 4.2.1.35). Catalysed by 3-isopropylmalate/(R)-2-methylmalate dehydratase large subunit: leuC; 3-isopropylmalate/(R)-2-methylmalate dehydratase small subunit: leuD.
4) D-erythro-3-Methylmalate => 2-Oxobutanoate. 2-Oxobutanoate + CO2 + NADH + H+ <=> D-erythro-3-Methylmalate + NAD+ (R00994, EC 1.1.1.85). Catalysed by 3-isopropylmalate dehydrogenase: leuB.

Further reactions:
- L-Threonine => 2-Oxobutanoate. L-Threonine <=> 2-Oxobutanoate + Ammonia (R00996, EC 4.3.1.19). Catalysed by threonine dehydratase: ilvA (BLD_1498).
- 3-Methyl-2-oxobutanoic acid <=> L-Valine. L-Valine + Pyruvate <=> 3-Methyl-2-oxobutanoic acid + L-Alanine (R01215, EC 2.6.1.66). Catalysed by alanine-synthesizing transaminase: BLD_0437.
- L-Leucine <=> 4-Methyl-2-oxopentanoate. L-Leucine + 2-Oxoglutarate <=> 4-Methyl-2-oxopentanoate + L-Glutamate (R01090, EC 2.6.1.42). Catalysed by branched-chain amino acid aminotransferase: ilvE.

Name of this pathway: Valine, leucine and isoleucine biosynthesis - Bifidobacterium longum DJO10A
KEGG pathway blj00290
Class: Metabolism > Amino acid metabolism

Modules complete in this genome:
- Valine/isoleucine biosynthesis, pyruvate => valine / 2-oxobutanoate => isoleucine (M00019)
- Isoleucine biosynthesis, threonine => 2-oxobutanoate => isoleucine (M00570)
- Leucine biosynthesis, 2-oxoisovalerate => 2-oxoisocaproate (M00432)
